Reactions with no subsystem in Anaerotruncus colihominis (part 1 of 2)
Subsystem of 169435.0 (lanl/friendlyNets), a genome-scale metabolic model of Anaerotruncus colihominis. It holds 216 reactions and 181 genes.

- fa6 + ATP + CoA → AMP + fa6coa + PPi in the cytosol. FACOAL160(ISO) (EC 6.2.1.3), encoded by NQ528_RS13940 or NQ528_RS09605.
- → DNA replication in the cytosol. DNA replication, encoded by (WP_172678054.1 and dnaA and (NQ528_RS12075 or NQ528_RS08225 or NQ528_RS03795 or NQ528_RS10470) and (NQ528_RS07975 or NQ528_RS12040) and (NQ528_RS06275 or NQ528_RS14695) and scpB and gyrB and hbs and priA and holA and gyrA and NQ528_RS15660 and dnaN and (smc or NQ528_RS07720) and dnaX) or dnaG or NQ528_RS08795.
- 0.00719528 Mn2+ + 0.0251172 Phosphatidylglycerol dioctadecanoyl + 0.00309563 Stearoyllipoteichoic acid (n=24), linked, unsubstituted + 0.00719528 Sulfate + 0.00309563 Stearoyllipoteichoic acid (n=24), linked, glucose substituted + 0.0251172 phosphatidylethanolamine dioctadecanoyl + 0.00719528 Heme + 0.0251172 Stearoylcardiolipin (B. subtilis) + 0.00309563 Stearoyllipoteichoic acid (n=24), linked, N-acetyl-D-glucosamine + 0.00309563 tcam + 0.00719528 Ca2+ + 0.00309563 Stearoyllipoteichoic acid (n=24), linked, D-alanine substituted + 0.0116907 dGTP + 0.00719528 S-Adenosyl-L-methionine + 0.409331 Glycine + 0.176189 L-Phenylalanine + RNA transcription + Protein biosynthesis + 0.00719528 Siroheme + 0.161028 L-Proline + 0.00719528 Calomide + 0.00719528 Tetrahydrofolate + 0.00719528 FAD + 0.0544956 L-Tryptophan + 0.0151845 TTP + 0.0424026 GTP + 0.00309563 glycerol teichoic acid (n=45), linked, unsubstituted + 0.11104 L-Tyrosine + 0.186842 L-Threonine + 0.267561 L-Alanine + 0.0261242 CTP + 0.261005 L-Glutamine + 41.2914 ATP + 0.00719528 NADP + 0.056954 L-Cysteine + 0.00719528 Fe2+ + 0.00719528 BIOT + 0.193398 L-Arginine + 0.00719528 Putrescine + 0.34746 L-Leucine + 0.00719528 UDP-N-acetylglucosamine + 0.00719528 CoA + 0.00719528 ACP + 0.00719528 Spermidine + 0.148326 L-Aspartate + 0.00719528 TPP + 0.00309563 glycerol teichoic acid (n=45), linked, D-ala substituted + 0.00719528 Mg + 0.00309563 Bactoprenyl diphosphate + 0.00719528 NAD + DNA replication + 0.261005 L-Glutamate + 0.00309563 Peptidoglycan polymer (n subunits) + 0.0151845 dATP + 0.00719528 FMN + 0.00719528 K+ + 0.216753 L-Serine + 0.00719528 GSH + 0.00719528 Zn2+ + 0.00719528 Menaquinone 8 + 0.307716 L-Valine + 0.148326 L-Asparagine + 41.257 H+ + 0.0819482 L-Histidine + 0.113498 L-Methionine + 0.00719528 Cl- + 0.0116907 dCTP + 0.00719528 Riboflavin + 0.270429 L-Isoleucine + 0.0282247 UTP + 0.00719528 5-Methyltetrahydrofolate + 0.00719528 fe3 + 0.323695 L-Lysine + 0.00719528 10-Formyltetrahydrofolate + 0.00309563 glycerol teichoic acid (n=45), linked, glucose substituted + 0.00719528 Ubiquinone-8 + 0.00719528 Co2+ + 0.00719528 Cu2+ + 0.00719528 Pyridoxal phosphate + 0.00719528 2-Demethylmenaquinone 8 → 0.00719528 apo-ACP + Biomass + 0.00719528 Cobinamide + 41.2498 Phosphate + 0.00719528 Dimethylbenzimidazole + 41.257 ADP + 0.0123825 Peptidoglycan polymer (n-1 subunits) + 45.354 H2O + 0.184897 PPi in the cytosol. biomass, no gene assigned.
- Prenol-45n teichoic acid-glucose substituted + Peptidoglycan polymer (n-1 subunits) ⇌ glycerol teichoic acid (n=45), linked, glucose substituted + H+ + Undecaprenylphosphate in the cytosol. Teichoic acid (glucose substituted) export (EC 3.6.3.40), encoded by NQ528_RS17805 or NQ528_RS02375.
- Prenol-45n teichoic acid + Peptidoglycan polymer (n-1 subunits) ⇌ glycerol teichoic acid (n=45), linked, unsubstituted + H+ + Undecaprenylphosphate in the cytosol. Teichoic acid (unsubstituted) export (EC 3.6.3.40), encoded by NQ528_RS17805 or NQ528_RS02375.
- Prenol-45n teichoic acid-alanine substituted + Peptidoglycan polymer (n-1 subunits) ⇌ glycerol teichoic acid (n=45), linked, D-ala substituted + H+ + Undecaprenylphosphate in the cytosol. Teichoic acid (D-alanine substituted) export (EC 3.6.3.40), encoded by NQ528_RS17805 or NQ528_RS02375.
- Undecaprenyl-diphospho-N-acetylmuramoyl--N-acetylglucosamine-L-ala-D-glu-meso-2-6-diaminopimeloyl-D-ala-D-ala + Peptidoglycan polymer (n-1 subunits) ⇌ Bactoprenyl diphosphate + Peptidoglycan polymer (n subunits) in the cytosol. Peptidoglycan subunit synthesis, encoded by NQ528_RS04780.
- H2O + gly-asp-L ⇌ Glycine + L-Aspartate in the cytosol. aminopeptidase (EC 3.4.13.18), encoded by map or NQ528_RS00440 or NQ528_RS06810.
- Gly-Phe + H2O ⇌ L-Phenylalanine + Glycine in the cytosol. Gly-Phe aminopeptidase (EC 3.4.11.2), encoded by map or NQ528_RS00440 or NQ528_RS06810.
- H2O + L-alanylglycine ⇌ L-Alanine + Glycine in the cytosol. aminopeptidase (EC 3.4.13.18), encoded by map or NQ528_RS00440 or NQ528_RS06810.
- Gly-Tyr + H2O ⇌ Glycine + L-Tyrosine in the cytosol. Gly-Try aminopeptidase (EC 3.4.11.2), encoded by map or NQ528_RS00440 or NQ528_RS06810.
- Gly-Gln + H2O ⇌ Glycine + L-Glutamine in the cytosol. aminopeptidase (EC 3.4.13.18), encoded by map or NQ528_RS00440 or NQ528_RS06810.
- Gly-Cys + H2O ⇌ Glycine + L-Cysteine in the cytosol. Gly-Cys aminopeptidase (EC 3.4.11.2), encoded by map or NQ528_RS00440 or NQ528_RS06810.
- gly-glu-L + H2O ⇌ L-Glutamate + Glycine in the cytosol. methionyl aminopeptidase, encoded by map or NQ528_RS00440 or NQ528_RS06810.
- 10-Formyltetrahydrofolate + ATP + L-Glutamate → 10-Formyl-THF-L-glutamate + ADP + Phosphate + H+ in the cytosol. 10-Formyltetrahydrofolate:L-glutamate ligase (ADP-forming) (EC 6.3.2.12, 6.3.2.17), encoded by NQ528_RS11580 and NQ528_RS11580.
- H2O + ala-L-glu-L ⇌ L-Glutamate + L-Alanine in the cytosol. methionyl aminopeptidase, encoded by map or NQ528_RS00440 or NQ528_RS06810.
- H2O + ala-L-Thr-L ⇌ L-Threonine + L-Alanine in the cytosol. methionyl aminopeptidase, encoded by map or NQ528_RS00440 or NQ528_RS06810.
- Ala-Gln + H2O ⇌ L-Alanine + L-Glutamine in the cytosol. aminopeptidase (EC 3.4.13.18), encoded by map or NQ528_RS00440 or NQ528_RS06810.
- H2O + ala-L-asp-L ⇌ L-Alanine + L-Aspartate in the cytosol. aminopeptidase (EC 3.4.13.18), encoded by map or NQ528_RS00440 or NQ528_RS06810.
- Ala-His + H2O ⇌ L-Alanine + L-Histidine in the cytosol. aminopeptidase (EC 3.4.13.18), encoded by map or NQ528_RS00440 or NQ528_RS06810.
- met-L-ala-L + H2O + H+ ⇌ L-Alanine + L-Methionine in the cytosol. methionyl aminopeptidase, encoded by map or NQ528_RS00440 or NQ528_RS06810.
- H2O + Gly-Met ⇌ Glycine + L-Methionine in the cytosol. aminopeptidase (EC 3.4.13.18), encoded by map or NQ528_RS00440 or NQ528_RS06810.
- Gly-Leu + H2O ⇌ Glycine + L-Leucine in the cytosol. Gly-Leu aminopeptidase (EC 3.4.11.2), encoded by map or NQ528_RS00440 or NQ528_RS06810.
- H2O + gly-asn-L ⇌ Glycine + L-Asparagine in the cytosol. methionyl aminopeptidase, encoded by map or NQ528_RS00440 or NQ528_RS06810.
- 1-Acyl-sn-glycero-3-phosphoethanolamine hexadec-9-enoyl + H2O ⇌ Glycerophosphoethanolamine + hexadecenoate + H+ in the cytosol. Lysophospholipase L1 (2-acylglycerophosphoethanolamine, n-C16:1) (periplasm) (EC 3.1.1.5), encoded by NQ528_RS02485.
- 2-Acyl-sn-glycero-3-phosphoethanolamine dodecanoyl + H2O ⇌ H+ + Glycerophosphoethanolamine + ddca in the cytosol. Lysophospholipase L2 (2-acylglycerophosphoethanolamine, n-C12:0) (EC 3.1.1.5), encoded by NQ528_RS02485.
- L-2-Lysophosphatidylethanolamine + H2O ⇌ H+ + Glycerophosphoethanolamine + octadecenoate in the cytosol. Lysophospholipase L1 (2-acylglycerophosphoethanolamine, n-C18:1) (periplasm) (EC 3.1.1.5), encoded by NQ528_RS02485.
- 2-Acyl-sn-glycero-3-phosphoethanolamine (n-C16:0) + H2O ⇌ Palmitate + H+ + Glycerophosphoethanolamine in the cytosol. Lysophospholipase L2 (2-acylglycerophosphoethanolamine, n-C16:0) (EC 3.1.1.5), encoded by NQ528_RS02485.
- 1-hexadecanoyl-sn-glycerol 3-phosphate + H2O ⇌ 2 H+ + Glycerol-3-phosphate + Palmitate in the cytosol. Lysophospholipase L1 (2-acylglycerophosphotidate, n-C16:0) (periplasm) (EC 3.1.1.5), encoded by NQ528_RS02485.
- Glycerol-3-phosphate + CDP-1,2-diisopentadecanoylglycerol ⇌ Diisopentadecanoylphosphatidylglycerophosphate + CMP in the cytosol. isopentadecanoyl-CDPdiacylglycerol:sn-glycerol-3-phosphate 3-phosphatidyltransferase (EC 2.7.8.5), encoded by pgsA.
- 2-dodecanoyl-sn-glycerol 3-phosphate + H2O ⇌ ddca + 2 H+ + Glycerol-3-phosphate in the cytosol. Lysophospholipase L2 (2-acylglycerophosphotidate, n-C12:0) (EC 3.1.1.5), encoded by NQ528_RS02485.
- 1-dodecanoyl-sn-glycerol 3-phosphate + H2O ⇌ H+ + Glycerol-3-phosphate + ddca in the cytosol. Lysophospholipase L1 (2-acylglycerophosphotidate, n-C12:0) (periplasm) (EC 3.1.1.5), encoded by NQ528_RS02485.
- 2-octadec-11-enoyl-sn-glycerol 3-phosphate + H2O ⇌ octadecenoate + 2 H+ + Glycerol-3-phosphate in the cytosol. Lysophospholipase L2 (2-acylglycerophosphotidate, n-C18:1) (EC 3.1.1.5), encoded by NQ528_RS02485.
- 1-octadec-11-enoyl-sn-glycerol 3-phosphate + H2O ⇌ 2 H+ + Glycerol-3-phosphate + octadecenoate in the cytosol. Lysophospholipase L1 (2-acylglycerophosphotidate, n-C18:1) (periplasm) (EC 3.1.1.5), encoded by NQ528_RS02485.
- CDP-1,2-dianteisopentadecanoylglycerol + Glycerol-3-phosphate ⇌ Dianteisopentadecanoylphosphatidylglycerophosphate + CMP in the cytosol. anteisopentadecanoyl-CDPdiacylglycerol:sn-glycerol-3-phosphate 3-phosphatidyltransferase (EC 2.7.8.5), encoded by pgsA.
- CDP-1,2-dihexadecanoylglycerol + Glycerol-3-phosphate ⇌ Phosphatidylglycerophosphate dihexadecanoyl + CMP in the cytosol. Phosphatidylglycerol synthase (n-C16:0) (EC 2.7.8.5), encoded by pgsA.
- CDP-1,2-dioctadec-11-enoylglycerol + Glycerol-3-phosphate ⇌ Phosphatidylglycerophosphate dioctadec-11-enoyl + CMP in the cytosol. Phosphatidylglycerol synthase (n-C18:1) (EC 2.7.8.5), encoded by pgsA.
- 2-octadecanoyl-sn-glycerol 3-phosphate + H2O ⇌ ocdca + 2 H+ + Glycerol-3-phosphate in the cytosol. Lysophospholipase L2 (2-acylglycerophosphotidate, n-C18:0) (EC 3.1.1.5), encoded by NQ528_RS02485.
- 1-octadecanoyl-sn-glycerol 3-phosphate + H2O ⇌ H+ + Glycerol-3-phosphate + ocdca in the cytosol. Lysophospholipase L1 (2-acylglycerophosphotidate, n-C18:0) (periplasm) (EC 3.1.1.5), encoded by NQ528_RS02485.
- Glycerol-3-phosphate + CDP-1,2-diisohexadecanoylglycerol ⇌ Diisohexadecanoylphosphatidylglycerophosphate + CMP in the cytosol. isohexadecanoyl-CDPdiacylglycerol:sn-glycerol-3-phosphate 3-phosphatidyltransferase (EC 2.7.8.5), encoded by pgsA.
- 2-hexadec-9-enoyl-sn-glycerol 3-phosphate + H2O ⇌ 2 H+ + Glycerol-3-phosphate + hexadecenoate in the cytosol. Lysophospholipase L2 (2-acylglycerophosphotidate, n-C16:1) (EC 3.1.1.5), encoded by NQ528_RS02485.
- Glycerol-3-phosphate + Dodecanoyl-ACP → ACP + 1-dodecanoyl-sn-glycerol 3-phosphate in the cytosol. glycerol-3-phosphate acyltransferase (C12:0) (EC 2.3.1.15), encoded by NQ528_RS17120.
- Octodecanoyl-ACP + CoA + H+ ⇌ strcoa + ACP in the cytosol. stearyl-ACP:[acyl-carrier-protein] transferase (EC 2.3.1.3), encoded by NQ528_RS17860.
- ATP + ACP + hexadecenoate → Hexadecenoyl-ACP + PPi + AMP + 2 H+ in the cytosol. acyl-[acyl-carrier-protein] synthetase  (n-C16:1) (EC 6.2.1.20), encoded by NQ528_RS17120.
- ATP + ddca + ACP → PPi + AMP + H+ + Dodecanoyl-ACP in the cytosol. laurate-[acyl-carrier-protein] ligase (EC 6.2.1.20), encoded by NQ528_RS17120.
- ATP + ACP + tetradecenoate → PPi + AMP + 2 H+ + Tetradecenoyl-ACP in the cytosol. acyl-[acyl-carrier-protein] synthetase  (n-C14:1) (EC 6.2.1.20), encoded by NQ528_RS17120.
- Tetradecenoyl-ACP + 2 H+ + Glycerol-3-phosphate → ACP + 1-tetradec-7-enoyl-sn-glycerol 3-phosphate in the cytosol. glycerol-3-phosphate acyltransferase (C14:1) (EC 2.3.1.15), encoded by NQ528_RS17120.
- 1-tetradec-7-enoyl-sn-glycerol 3-phosphate + H2O → tetradecenoate + 2 H+ + Glycerol-3-phosphate in the cytosol. Lysophospholipase L1 (2-acylglycerophosphotidate, n-C14:1) (periplasm) (EC 3.1.1.5), encoded by NQ528_RS02485.
- Glycerol-3-phosphate + CDP-1,2-dioctadecanoylglycerol ⇌ Phosphatidylglycerophosphate dioctadecanoyl + CMP in the cytosol. Phosphatidylglycerol synthase (n-C18:0) (EC 2.7.8.5), encoded by pgsA.
- H2O + Phosphatidylglycerophosphate dioctadecanoyl → Phosphate + H+ + Phosphatidylglycerol dioctadecanoyl in the cytosol. phosphatidylglycerol phosphate phosphatase (n-C18:0) (EC 3.1.3.27), no gene assigned.
- 2 Phosphatidylglycerol dioctadecanoyl → Glycerol + Stearoylcardiolipin (B. subtilis) in the cytosol. stearoyl-cardiolipin synthase, no gene assigned.
- 2-hexadecanoyl-sn-glycerol 3-phosphate + H2O ⇌ 2 H+ + Glycerol-3-phosphate + Palmitate in the cytosol. Lysophospholipase L2 (2-acylglycerophosphotidate, n-C16:0) (EC 3.1.1.5), encoded by NQ528_RS02485.
- Glycerol-3-phosphate + CDP-1,2-ditetradec-7-enoylglycerol ⇌ Phosphatidylglycerophosphate ditetradec-7-enoyl + CMP in the cytosol. Phosphatidylglycerol synthase (n-C14:1) (EC 2.7.8.5), encoded by pgsA.
- 2-tetradecanoyl-sn-glycerol 3-phosphate + H2O ⇌ 2 H+ + Glycerol-3-phosphate + Myristic acid in the cytosol. Lysophospholipase L2 (2-acylglycerophosphotidate, n-C14:0) (EC 3.1.1.5), encoded by NQ528_RS02485.
- Glycerophosphoserine + H2O ⇌ L-Serine + H+ + Glycerol-3-phosphate in the cytosol. Glycerophosphodiester phosphodiesterase (Glycerophosphoserine) (EC 3.1.4.46), encoded by NQ528_RS11785.
- L-Serine + CDP-1,2-dioctadecanoylglycerol → CMP + 2 H+ + phosphatidylserine dioctadecanoyl in the cytosol. Phosphatidylserine syntase (n-C18:0) (EC 2.7.8.8), no gene assigned.
- phosphatidylserine dioctadecanoyl + 2 H+ → CO2 + phosphatidylethanolamine dioctadecanoyl in the cytosol. Phosphatidylserine decarboxylase (n-C18:0) (EC 4.1.1.65), no gene assigned.
- Glycerol-3-phosphate + CDP-1,2-dianteisoheptadecanoylglycerol ⇌ Dianteisoheptadecanoylphosphatidylglycerophosphate + CMP in the cytosol. anteisoheptadecanoyl-CDPdiacylglycerol:sn-glycerol-3-phosphate 3-phosphatidyltransferase (EC 2.7.8.5), encoded by pgsA.
- CDP-1,2-ditetradecanoylglycerol + Glycerol-3-phosphate ⇌ Phosphatidylglycerophosphate ditetradecanoyl + CMP in the cytosol. Phosphatidylglycerol synthase (n-C14:0) (EC 2.7.8.5), encoded by pgsA.
- CDP-1,2-diisoheptadecanoylglycerol + Glycerol-3-phosphate ⇌ Diisoheptadecanoylphosphatidylglycerophosphate + CMP in the cytosol. isoheptadecanoyl-CDPdiacylglycerol:sn-glycerol-3-phosphate 3-phosphatidyltransferase (EC 2.7.8.5), encoded by pgsA.
- Palmitoyl-ACP + 2 H+ + Glycerol-3-phosphate → ACP + 1-hexadecanoyl-sn-glycerol 3-phosphate in the cytosol. glycerol-3-phosphate acyltransferase (C16:0) (EC 2.3.1.15), encoded by NQ528_RS17120.
- 1-hexadec-9-enoyl-sn-glycerol 3-phosphate + H2O ⇌ 2 H+ + Glycerol-3-phosphate + hexadecenoate in the cytosol. Lysophospholipase L1 (2-acylglycerophosphotidate, n-C16:1) (periplasm) (EC 3.1.1.5), encoded by NQ528_RS02485.
- Glycerol-3-phosphate + CDP-1,2-diisotetradecanoylglycerol ⇌ Diisotetradecanoylphosphatidylglycerophosphate + CMP in the cytosol. isotetradecanoyl-CDPdiacylglycerol:sn-glycerol-3-phosphate 3-phosphatidyltransferase (EC 2.7.8.5), encoded by pgsA.
- H2O + 1-tetradecanoyl-sn-glycerol 3-phosphate ⇌ H+ + Glycerol-3-phosphate + Myristic acid in the cytosol. Lysophospholipase L1 (2-acylglycerophosphotidate, n-C14:0) (periplasm) (EC 3.1.1.5), encoded by NQ528_RS02485.
- Glycerol-3-phosphate + CDP-1,2-didodecanoylglycerol ⇌ Phosphatidylglycerophosphate didodecanoyl + CMP in the cytosol. Phosphatidylglycerol synthase (n-C12:0) (EC 2.7.8.5), encoded by pgsA.
- Glycerol-3-phosphate + CDP-1,2-dihexadec-9-enoylglycerol ⇌ Phosphatidylglycerophosphate dihexadec-9-enoyl + CMP in the cytosol. Phosphatidylglycerol synthase (n-C16:1) (EC 2.7.8.5), encoded by pgsA.
- 2-Acyl-sn-glycero-3-phosphoethanolamine tetradecanoyl + H2O ⇌ Myristic acid + H+ + Glycerophosphoethanolamine in the cytosol. Lysophospholipase L2 (2-acylglycerophosphoethanolamine, n-C14:0) (EC 3.1.1.5), encoded by NQ528_RS02485.
- 2-Acyl-sn-glycero-3-phosphoethanolamine octadec-11-enoyl + H2O ⇌ H+ + Glycerophosphoethanolamine + octadecenoate in the cytosol. Lysophospholipase L2 (2-acylglycerophosphoethanolamine, n-C18:1) (EC 3.1.1.5), encoded by NQ528_RS02485.
- 2-Acyl-sn-glycero-3-phosphoethanolamine (n-C18:0) + H2O ⇌ H+ + Glycerophosphoethanolamine + ocdca in the cytosol. Lysophospholipase L2 (2-acylglycerophosphoethanolamine, n-C18:0) (EC 3.1.1.5), encoded by NQ528_RS02485.
- 1-Acyl-sn-glycero-3-phosphoethanolamine tetradecanoyl + H2O ⇌ H+ + Glycerophosphoethanolamine + Myristic acid in the cytosol. Lysophospholipase L1 (2-acylglycerophosphoethanolamine, n-C14:0) (periplasm) (EC 3.1.1.5), encoded by NQ528_RS02485.
- 1-Acyl-sn-glycero-3-phosphoethanolamine dodecanoyl + H2O ⇌ H+ + Glycerophosphoethanolamine + ddca in the cytosol. Lysophospholipase L1 (2-acylglycerophosphoethanolamine, n-C12:0) (periplasm) (EC 3.1.1.5), encoded by NQ528_RS02485.
- 1-Acyl-sn-glycero-3-phosphoethanolamine hexadecanoyl + H2O ⇌ H+ + Palmitate + Glycerophosphoethanolamine in the cytosol. Lysophospholipase L1 (2-acylglycerophosphoethanolamine, n-C16:0) (periplasm) (EC 3.1.1.5), encoded by NQ528_RS02485.
- 1-Acyl-sn-glycero-3-phosphoglycerol hexadecanoyl + H2O ⇌ H+ + Palmitate + Glycerophosphoglycerol in the cytosol. Lysophospholipase L1 (2-acylglycerophosphoglycerol, n-C16:0) (periplasm) (EC 3.1.1.5), encoded by NQ528_RS02485.
- 2-Acyl-sn-glycero-3-phosphoglycerol hexadecanoyl + H2O ⇌ H+ + Palmitate + Glycerophosphoglycerol in the cytosol. Lysophospholipase L2 (2-acylglycerophosphoglycerol, n-C16:0) (EC 3.1.1.5), encoded by NQ528_RS02485.
- Glycerophosphoglycerol + H2O → Glycerol + H+ + Glycerol-3-phosphate in the cytosol. Glycerophosphodiester phosphodiesterase (Glycerophosphoglycerol) (EC 3.1.4.46), encoded by NQ528_RS11785.
- 1-Acyl-sn-glycero-3-phosphoglycerol hexadec-9-enoyl + H2O ⇌ H+ + Glycerophosphoglycerol + hexadecenoate in the cytosol. Lysophospholipase L1 (2-acylglycerophosphoglycerol, n-C16:1) (periplasm) (EC 3.1.1.5), encoded by NQ528_RS02485.
- 2-Acyl-sn-glycero-3-phosphoglycerol dodecanoyl + H2O ⇌ H+ + ddca + Glycerophosphoglycerol in the cytosol. Lysophospholipase L2 (2-acylglycerophosphoglycerol, n-C12:0) (EC 3.1.1.5), encoded by NQ528_RS02485.
- 1-Acyl-sn-glycero-3-phosphoglycerol dodecanoyl + H2O ⇌ H+ + ddca + Glycerophosphoglycerol in the cytosol. Lysophospholipase L1 (2-acylglycerophosphoglycerol, n-C12:0) (periplasm) (EC 3.1.1.5), encoded by NQ528_RS02485.
- 1-Acyl-sn-glycero-3-phosphoglycerol octadecanoyl + H2O ⇌ H+ + ocdca + Glycerophosphoglycerol in the cytosol. Lysophospholipase L1 (2-acylglycerophosphoglycerol, n-C18:0) (periplasm) (EC 3.1.1.5), encoded by NQ528_RS02485.
- 2-Acyl-sn-glycero-3-phosphoglycerol octadecanoyl + H2O ⇌ H+ + ocdca + Glycerophosphoglycerol in the cytosol. Lysophospholipase L2 (2-acylglycerophosphoglycerol, n-C18:0) (EC 3.1.1.5), encoded by NQ528_RS02485.
- 1-Acyl-sn-glycero-3-phosphoglycerol tetradec-7-enoyl + H2O ⇌ H+ + Glycerophosphoglycerol + tetradecenoate in the cytosol. Lysophospholipase L1 (2-acylglycerophosphoglycerol, n-C14:1) (periplasm) (EC 3.1.1.5), encoded by NQ528_RS02485.
- 2-Acyl-sn-glycero-3-phosphoglycerol tetradecanoyl + H2O ⇌ H+ + Glycerophosphoglycerol + Myristic acid in the cytosol. Lysophospholipase L2 (2-acylglycerophosphoglycerol, n-C14:0) (EC 3.1.1.5), encoded by NQ528_RS02485.
- 2-Acyl-sn-glycero-3-phosphoglycerol octadec-11-enoyl + H2O ⇌ H+ + Glycerophosphoglycerol + octadecenoate in the cytosol. Lysophospholipase L2 (2-acylglycerophosphoglycerol, n-C18:1) (EC 3.1.1.5), encoded by NQ528_RS02485.
- 1-Acyl-sn-glycero-3-phosphoglycerol tetradecanoyl + H2O ⇌ H+ + Glycerophosphoglycerol + Myristic acid in the cytosol. Lysophospholipase L1 (2-acylglycerophosphoglycerol, n-C14:0) (periplasm) (EC 3.1.1.5), encoded by NQ528_RS02485.
- 1-Acyl-sn-glycero-3-phosphoglycerol octadec-11-enoyl + H2O ⇌ H+ + Glycerophosphoglycerol + octadecenoate in the cytosol. Lysophospholipase L1 (2-acylglycerophosphoglycerol, n-C18:1) (periplasm) (EC 3.1.1.5), encoded by NQ528_RS02485.
- 2-Acyl-sn-glycero-3-phosphoglycerol hexadec-9-enoyl + H2O ⇌ H+ + Glycerophosphoglycerol + hexadecenoate in the cytosol. Lysophospholipase L2 (2-acylglycerophosphoglycerol, n-C16:1) (EC 3.1.1.5), encoded by NQ528_RS02485.
- ATP + CoA + hexadecenoate → Hexadecenoyl-CoA + PPi + AMP in the cytosol. fatty-acid--CoA ligase (hexadecenoate), peroxisomal, encoded by NQ528_RS13940 or NQ528_RS09605.
- 2-Acyl-sn-glycero-3-phosphoethanolamine hexadec-9-enoyl + H2O ⇌ H+ + Glycerophosphoethanolamine + hexadecenoate in the cytosol. Lysophospholipase L2 (2-acylglycerophosphoethanolamine, n-C16:1) (EC 3.1.1.5), encoded by NQ528_RS02485.
- 1-Acyl-sn-glycero-3-phosphoethanolamine tetradec-7-enoyl + H2O ⇌ H+ + Glycerophosphoethanolamine + tetradecenoate in the cytosol. Lysophospholipase L1 (2-acylglycerophosphoethanolamine, n-C14:1) (periplasm) (EC 3.1.1.5), encoded by NQ528_RS02485.
- ATP + CoA + octadecenoate → Octadecenoyl-CoA + PPi + AMP in the cytosol. fatty-acid--CoA ligase (octadecenoate), encoded by NQ528_RS13940 or NQ528_RS09605.
- Myristoyl-ACP + 1-tetradecanoyl-sn-glycerol 3-phosphate + H+ → ACP + 1,2-ditetradecanoyl-sn-glycerol 3-phosphate in the cytosol. 1-tetradecanoyl-sn-glycerol 3-phosphate O-acyltransferase (n-C14:0) (EC 2.3.1.51), encoded by NQ528_RS07140.
- CTP + 1,2-ditetradecanoyl-sn-glycerol 3-phosphate → PPi + H+ + CDP-1,2-ditetradecanoylglycerol in the cytosol. CDP-diacylglycerol synthetase (n-C14:0) (EC 2.7.7.41), encoded by NQ528_RS08775.
- 12-methyl-3-hydroxy-tetra-decanoyl-ACP ⇌ 12-methyl-trans-tetra-dec-2-enoyl-ACP + H2O in the cytosol. 12-methyl-3-hydroxy-tetra-decanoyl-ACP hydro-lyase (EC 4.2.1.0), encoded by fabZ.
- 1,2-Diacyl-sn-glycerol ditetradec-7-enoyl + ATP → 1,2-ditetradec-7-enoyl-sn-glycerol 3-phosphate + ADP in the cytosol. diacylglycerol kinase (n-C14:1) (EC 2.7.1.107), encoded by NQ528_RS12515.
- CTP + 1,2-ditetradec-7-enoyl-sn-glycerol 3-phosphate → CDP-1,2-ditetradec-7-enoylglycerol + PPi + H+ in the cytosol. CDP-diacylglycerol synthetase (n-C14:1) (EC 2.7.7.41), encoded by NQ528_RS08775.
- 1,2-Dianteisoheptadecanoyl-sn-glycerol + ATP ⇌ 1,2-dianteisoheptadecanoyl-sn-glycerol 3-phosphate + ADP in the cytosol. anteisoheptadecanoyl-Diacylglycerol kinase (EC 2.7.1.107), encoded by NQ528_RS12515.
- CTP + 1,2-dianteisoheptadecanoyl-sn-glycerol 3-phosphate → CDP-1,2-dianteisoheptadecanoylglycerol + PPi + H+ in the cytosol. anteisoheptadecanoyl-phosphatidate cytidylyltransferase (EC 2.7.7.41), encoded by NQ528_RS08775.
- H2S2O3 + O-Acetyl-L-serine + trdrd → Acetate + Sulfite + H+ + L-Cysteine + trdox in the cytosol. O3-acetyl-L-serine:thiosulfate 2-amino-2-carboxyethyltransferase (reducing, L-cysteine-forming) (EC 2.5.1.47, 2.5.1.49), encoded by cysK or cysK.
- 7-methyl-3-hydroxy-octanoyl-ACP ⇌ 7-methyl-trans-oct-2-enoyl-ACP + H2O in the cytosol. 7-methyl-3-hydroxy-octanoyl-ACP hydro-lyase (EC 4.2.1.0), encoded by fabZ.
- TTP + NAD → dTDP + NADP + H+ in the cytosol. NAD kinase (dTTP) (EC 2.7.1.23), encoded by NQ528_RS09320.
- gly-pro-L + H2O → Glycine + L-Proline in the cytosol. methionyl aminopeptidase, encoded by map or NQ528_RS00440 or NQ528_RS06810.